Thiamine metabolism in Klebsiella pneumoniae VAKPC280
Subsystem of AGORA2 Klebsiella pneumoniae VAKPC280, a genome-scale metabolic model of Klebsiella pneumoniae VAKPC280, version 2.01. It holds 11 reactions and 18 genes.
Reactions are grouped by the subsystem they have in other AGORA2 strains.

reaction | equation | compartment | EC | gene rule | PMID
AHMMPS: 4-amino-5-hydroxymethyl-2-methylpyrimidine synthetase | 5-amino-1-(5-phospho-D-ribosyl)imidazole + H2O => 4-Amino-5-hydroxymethyl-2-methylpyrimidine + glycolaldehyde + 0.5 O2 + phosphate | cytoplasm | - | HK41_RS10330 | -
HMPK1: hydroxymethylpyrimidine kinase (ATP) | 4-Amino-5-hydroxymethyl-2-methylpyrimidine + ATP => 4-Amino-2-methyl-5-phosphomethylpyrimidine + ADP + H+ | cytoplasm | 2.7.1.49 | HK41_RS02240 | -
PMPK: phosphomethylpyrimidine kinase | 4-Amino-2-methyl-5-phosphomethylpyrimidine + ATP => 2-Methyl-4-amino-5-hydroxymethylpyrimidine diphosphate + ADP | cytoplasm | 2.7.4.7 | HK41_RS02240 | -
TMPPP: thiamine-phosphate diphosphorylase | 2-Methyl-4-amino-5-hydroxymethylpyrimidine diphosphate + 4-Methyl-5-(2-phosphoethyl)-thiazole + H+ => Diphosphate + Thiamin monophosphate | cytoplasm | 2.5.1.3 | HK41_RS10325 | -
THMP: Thiamin Phosphatase | H2O + Thiamin monophosphate => phosphate + Thiamin | cytoplasm | 3.1.3.1, 3.1.3.100, 3.1.3.2 | WP_002911505.1 | -
TMK: thiamine kinase | ATP + Thiamin => ADP + H+ + Thiamin monophosphate | cytoplasm | 2.7.1.89 | HK41_RS20495 or WP_004150819.1 or WP_004146797.1 | -
TMPK: thiamine-phosphate kinase | ATP + Thiamin monophosphate => ADP + Thiamine diphosphate | cytoplasm | 2.7.4.16 | WP_002891357.1 or HK41_RS04750 | -
TMN: thiaminase | H2O + Thiamin => 4-Amino-5-hydroxymethyl-2-methylpyrimidine + 4-Methyl-5-(2-hydroxyethyl)-thiazole + H+ | cytoplasm | 3.5.99.2 | WP_004151545.1 or HK41_RS23130 or WP_002894749.1 | -
HETZK: hydroxyethylthiazole kinase | 4-Methyl-5-(2-hydroxyethyl)-thiazole + ATP => 4-Methyl-5-(2-phosphoethyl)-thiazole + ADP + H+ | cytoplasm | 2.7.1.50 | HK41_RS02235 or WP_004151131.1 | -
AMPMS2: 4-amino-2-methyl-5-phosphomethylpyrimidine synthetase | 5-amino-1-(5-phospho-D-ribosyl)imidazole + H2O + NAD+ => 4-Amino-2-methyl-5-phosphomethylpyrimidine + 2 Formate + 3 H+ + NADH | cytoplasm | - | - | -
THZPSN: thiazole phosphate synthesis | ATP + L-cysteine + 1-deoxy-D-xylulose 5-phosphate + L-tyrosine => 4-Hydroxy-benzyl alcohol + 4-Methyl-5-(2-phosphoethyl)-thiazole + L-alanine + AMP + CO2 + H2O + H+ + Diphosphate | cytoplasm | - | (HK41_RS0126900 or WP_002884183.1) and HK41_RS10320 and unknown genes and HK41_RS10315 and unknown gene | -